One subsystem of 1261061.4 (emmamglass/bacterialvaginosis_interactions), a genome-scale metabolic model of Gardnerella pickettii JCP7719: 11 reactions and 15 genes.
The model file names no subsystems; reactions are grouped by the subsystem or pathway that their identifiers have in BiGG, VMH, KEGG or MetaCyc, so a group may be only a fragment of its pathway.
Identifiers like nca:Noca_0613 are KEGG genes, often of other species, which seem to stand in for this genome's matching genes.

reaction | equation | compartment | EC | gene rule | PMID
2,6-dihydroxypseudooxynicotinehydrolase | 2,6-Dihydroxypseudooxynicotine + H2O ⇌ 4-Methylaminobutyrate + 2,6-Dihydroxypyridine + H+ | cytosol | 3.7.1.-, 3.7.1.19 | nca:Noca_0613 | -
Atp:Nicotinamide-Nucleotide Adenylyltransferase, Nucleus | Nicotinamide ribonucleotide + ATP ⇌ NAD + PPi | cytosol | 2.7.7.1, 2.7.7.18 | mul:MUL_3692 or gvg:HMPREF0421_20862 | -
Nicotinamide-D-ribonucleotide amidohydrolase | H2O + Nicotinamide ribonucleotide ⇌ NH3 + Nicotinate ribonucleotide | cytosol | 3.5.1.42 | gvg:HMPREF0421_20869 | -
Atp:Nicotinamide-Nucleotide Adenylyltransferase, Nucleus | Nicotinate ribonucleotide + ATP → Deamido-NAD + PPi | cytosol | 2.7.7.1, 2.7.7.18 | mul:MUL_3692 or gvg:HMPREF0421_20862 | -
Nad(+) Synthase (Glutamine-Hydrolysing) | H2O + ATP + L-Glutamine + Deamido-NAD → NAD + PPi + AMP + L-Glutamate + 2 H+ | cytosol | 6.3.5.1 | gvg:HMPREF0421_20632 | -
Nicotinate Phosphoribosyltransferase | PPi + Nicotinate ribonucleotide ⇌ PRPP + Niacin | cytosol | 2.4.2.11 | aaxa:NCTC10138_01451 or gvh:HMPREF9231_0401 | -
Nicotinamidase | H2O + Nicotinamide ⇌ Niacin + NH3 | cytosol | 3.5.1.19, 3.5.1.4 | tep:TepRe1_1603 | -
Nicotinate D-ribonucleotide phosphohydrolase | H2O + Nicotinate ribonucleotide → Nicotinate D-ribonucleoside + Phosphate | cytosol | 3.1.3.5 | bih:BIP78_1623 | -
Rxnbwi-19.X | ATP + NAD ⇌ NADP + ADP + H+ | cytosol | 2.7.1.23 | gvg:HMPREF0421_20594 | -
Nicotinamide ribonucleotide phosphohydrolase | H2O + Nicotinamide ribonucleotide ⇌ Phosphate + N-Ribosylnicotinamide | cytosol | 3.1.3.5 | bih:BIP78_1623 | -
N-ribosylnicotinamide ribohydrolase | N-Ribosylnicotinamide + H2O → Nicotinamide + beta-D-Ribofuranose + H+ | cytosol | 3.2.2.-, 3.2.2.1 | bbv:HMPREF9228_1466 or gva:HMPREF0424_1044 or gva:HMPREF0424_0577 or gvg:HMPREF0421_21146 or gvh:HMPREF9231_1032 | -

Genes: bbv:HMPREF9228_1466, gva:HMPREF0424_1044, gva:HMPREF0424_0577, gvg:HMPREF0421_21146, gvh:HMPREF9231_1032, nca:Noca_0613, mul:MUL_3692, gvg:HMPREF0421_20862, tep:TepRe1_1603, gvg:HMPREF0421_20632, aaxa:NCTC10138_01451, gvh:HMPREF9231_0401, gvg:HMPREF0421_20869, gvg:HMPREF0421_20594, bih:BIP78_1623

Subsystem: Nicotinate and nicotinamide metabolism